One subsystem of EcuniculiGBM1 (maureencarey/paradigm), a genome-scale metabolic model of an organism or community that the file does not name: 7 reactions and 2 genes.
The model file names no subsystems; reactions are grouped by the subsystem or pathway that their identifiers have in BiGG, VMH, KEGG or MetaCyc, so a group may be only a fragment of its pathway.

1. Fatty acid  CoA ligase  octadecanoate, EC 6.2.1.3
   ATP + Coenzyme A + Octadecanoate (n-C18:0) -> AMP + Diphosphate + Stearoyl-CoA (n-C18:0CoA)  (cytosol)
   Genes: ECU10_0910-t26_1-p1

2. Linoleic acid:CoA ligase (AMP-forming), EC 6.2.1.3
   ATP + Coenzyme A + Linoleic acid (all cis C18:2) n-6 -> AMP + Linoleic coenzyme A + Diphosphate  (cytosol)
   Genes: ECU10_0890-t26_1-p1 or ECU10_0910-t26_1-p1

3. Fatty acid  CoA ligase  hexadecenoate
   ATP + Coenzyme A + Hexadecenoate (n-C16:1) -> AMP + Hexadecenoyl-CoA (n-C16:1CoA) + Diphosphate  (cytosol)
   Genes: ECU10_0910-t26_1-p1

4. Gamma-Linolenic acid:CoA ligase (AMP-forming)
   ATP + Coenzyme A + Gamma-linolenic acid -> AMP + Gamma-linolenoyl-CoA + Diphosphate  (cytosol)
   Genes: ECU10_0890-t26_1-p1 or ECU10_0910-t26_1-p1

5. Fatty acid  CoA ligase  hexadecanoate, EC 6.2.1.3
   ATP + Coenzyme A + Hexadecanoate (n-C16:0) -> AMP + Palmitoyl-CoA (n-C16:0CoA) + Diphosphate  (cytosol)
   Genes: ECU10_0890-t26_1-p1 or ECU10_0910-t26_1-p1

6. Fatty acid  CoA ligase  octadecenoate
   ATP + Coenzyme A + Octadecenoate (n-C18:1) -> AMP + Octadecenoyl-CoA (n-C18:1CoA) + Diphosphate  (cytosol)
   Genes: ECU10_0910-t26_1-p1

7. Alpha-Linolenic acid:CoA ligase (AMP-forming), EC 6.2.1.3
   ATP + Coenzyme A + Alpha-Linolenic acid, C18:3, n-3 -> AMP + Alpha-Linolenoyl-CoA + Diphosphate  (cytosol)
   Genes: ECU10_0890-t26_1-p1 or ECU10_0910-t26_1-p1

Subsystem: Fatty acid activation